A KEGG organism pathway
Organism: Halomonas sp. RT37
The steps and any description are KEGG's general ones. This genome's genes are matched to them by orthology.
Only part of this genome's gene assignments is listed here. (part 2 of 2)

## Further reactions
  2-C-Methyl-D-erythritol 2,4-cyclodiphosphate <=> 1-Hydroxy-2-methyl-2-butenyl 4-diphosphate. 2-C-Methyl-D-erythritol 2,4-cyclodiphosphate + 2 Reduced ferredoxin <=> 1-Hydroxy-2-methyl-2-butenyl 4-diphosphate + H2O + 2 Oxidized ferredoxin (R08689, EC 1.17.7.1). Catalysed by (E)-4-hydroxy-3-methylbut-2-enyl-diphosphate synthase: ispG (NFG58_02975).
  2-C-Methyl-D-erythritol 2,4-cyclodiphosphate <=> 1-Hydroxy-2-methyl-2-butenyl 4-diphosphate. 1-Hydroxy-2-methyl-2-butenyl 4-diphosphate + H2O + Oxidized flavodoxin <=> 2-C-Methyl-D-erythritol 2,4-cyclodiphosphate + Reduced flavodoxin (R10859, EC 1.17.7.3). Catalysed by (E)-4-hydroxy-3-methylbut-2-enyl-diphosphate synthase: ispG.
  Benzoate <=> (1R,6S)-1,6-Dihydroxycyclohexa-2,4-diene-1-carboxylate. Benzoate + NADH + H+ + Oxygen <=> (1R,6S)-1,6-Dihydroxycyclohexa-2,4-diene-1-carboxylate + NAD+ (R05621, EC 1.14.12.10). Catalysed by benzoate/toluate 1,2-dioxygenase subunit beta: benB (NFG58_02300).
  Toluate <=> cis-1,2-Dihydroxy-4-methylcyclohexa-3,5-diene-1-carboxylate. Toluate + Oxygen + NADH + H+ <=> cis-1,2-Dihydroxy-4-methylcyclohexa-3,5-diene-1-carboxylate + NAD+ (R05290, EC 1.14.12.-). Catalysed by benzoate/toluate 1,2-dioxygenase subunit beta: benB.
  o-Toluate <=> 1,2-Dihydroxy-6-methylcyclohexa-3,5-dienecarboxylate. o-Toluate + Oxygen + NADH + H+ <=> 1,2-Dihydroxy-6-methylcyclohexa-3,5-dienecarboxylate + NAD+ (R05428, EC 1.14.12.-). Catalysed by benzoate/toluate 1,2-dioxygenase subunit beta: benB.
  m-Methylbenzoate <=> 1,6-Dihydroxy-5-methylcyclohexa-2,4-dienecarboxylate. m-Methylbenzoate + NADH + Oxygen + H+ <=> 1,6-Dihydroxy-5-methylcyclohexa-2,4-dienecarboxylate + NAD+ (R05665, EC 1.14.12.-). Catalysed by benzoate/toluate 1,2-dioxygenase subunit beta: benB.
  N-Acetyl-L-glutamate <=> N-Acetyl-L-glutamate 5-phosphate. ATP + N-Acetyl-L-glutamate <=> ADP + N-Acetyl-L-glutamate 5-phosphate (R02649, EC 2.7.2.8). Catalysed by acetylglutamate kinase: argB (NFG58_17955).
  N-Acetyl-L-glutamate 5-phosphate <=> N-Acetyl-L-glutamate 5-semialdehyde. N-Acetyl-L-glutamate 5-semialdehyde + Orthophosphate + NADP+ <=> N-Acetyl-L-glutamate 5-phosphate + NADPH + H+ (R03443, EC 1.2.1.38). Catalysed by N-acetyl-gamma-glutamyl-phosphate reductase: argC (NFG58_21470).
  N-(L-Arginino)succinate <=> L-Arginine + Fumarate. N-(L-Arginino)succinate <=> Fumarate + L-Arginine (R01086, EC 4.3.2.1). Catalysed by argininosuccinate lyase: argH (NFG58_00760).
  7-Carboxy-7-carbaguanine <=> 7-Cyano-7-carbaguanine. 2 ATP + Ammonia + 7-Carboxy-7-carbaguanine <=> 2 AMP + 2 Diphosphate + 7-Cyano-7-carbaguanine (R09978, EC 6.3.4.20). Catalysed by 7-cyano-7-deazaguanine synthase: queC (NFG58_09080).
  7-Cyano-7-carbaguanine <=> 7-Aminomethyl-7-carbaguanine. 7-Aminomethyl-7-carbaguanine + 2 NADP+ <=> 7-Cyano-7-carbaguanine + 2 NADPH + 2 H+ (R07605, EC 1.7.1.13). Catalysed by 7-cyano-7-deazaguanine reductase: queF (NFG58_06200).
  2-Dehydro-3-deoxy-D-arabino-heptonate 7-phosphate <=> 3-Dehydroquinate. 2-Dehydro-3-deoxy-D-arabino-heptonate 7-phosphate <=> 3-Dehydroquinate + Orthophosphate (R03083, EC 4.2.3.4). Catalysed by 3-dehydroquinate synthase: aroB (NFG58_17485).
  10-Formyltetrahydrofolate <=> 5,10-Methenyltetrahydrofolate. 5,10-Methenyltetrahydrofolate + H2O <=> 10-Formyltetrahydrofolate + H+ (R01655, EC 3.5.4.9). Catalysed by methylenetetrahydrofolate dehydrogenase (NADP+) / methenyltetrahydrofolate cyclohydrolase: folD (NFG58_10525).
  5,10-Methenyltetrahydrofolate <=> 5,10-Methylenetetrahydrofolate. 5,10-Methylenetetrahydrofolate + NADP+ <=> 5,10-Methenyltetrahydrofolate + NADPH (R01220, EC 1.5.1.5). Catalysed by methylenetetrahydrofolate dehydrogenase (NADP+) / methenyltetrahydrofolate cyclohydrolase: folD.
  D-Galactonate <=> 2-Dehydro-3-deoxy-D-galactonate. D-Galactonate <=> 2-Dehydro-3-deoxy-D-galactonate + H2O (R03033, EC 4.2.1.6). Catalysed by galactonate dehydratase: dgoD (NFG58_18605).
  IMP <=> Inosine. IMP + H2O <=> Inosine + Orthophosphate (R01126, EC 3.1.3.5). Catalysed by 5'/3'-nucleotidase: surE (NFG58_04285).
  AMP <=> Adenosine. AMP + H2O <=> Adenosine + Orthophosphate (R00183, EC 3.1.3.5). Catalysed by 5'/3'-nucleotidase: surE.
  L-Glutamine <=> Carbamoyl phosphate. 2 ATP + L-Glutamine + HCO3- + H2O <=> 2 ADP + Orthophosphate + L-Glutamate + Carbamoyl phosphate (R00575, EC 6.3.5.5). Catalysed by carbamoyl-phosphate synthase large subunit: carB (NFG58_01235); carbamoyl-phosphate synthase small subunit: carA (NFG58_01230).
  Orotate + 5-Phospho-alpha-D-ribose 1-diphosphate <=> Orotidine 5'-phosphate. Orotidine 5'-phosphate + Diphosphate <=> Orotate + 5-Phospho-alpha-D-ribose 1-diphosphate (R01870, EC 2.4.2.10). Catalysed by orotate phosphoribosyltransferase: pyrE (NFG58_20820).
  Urocanate <=> 4-Imidazolone-5-propanoate. 4-Imidazolone-5-propanoate <=> Urocanate + H2O (R02914, EC 4.2.1.49). Catalysed by urocanate hydratase: hutU (NFG58_09225).
  8-Amino-7-oxononanoate <=> 7,8-Diaminononanoate. S-Adenosyl-L-methionine + 8-Amino-7-oxononanoate <=> S-Adenosyl-4-methylthio-2-oxobutanoate + 7,8-Diaminononanoate (R03231, EC 2.6.1.62). Catalysed by adenosylmethionine---8-amino-7-oxononanoate aminotransferase: bioA (NFG58_07430).
  (S)-Allantoin <=> Allantoate. (S)-Allantoin + H2O <=> Allantoate (R02425, EC 3.5.2.5). Catalysed by allantoinase: puuE (NFG58_16320).
  S-Adenosyl-L-homocysteine <=> S-Ribosyl-L-homocysteine. S-Adenosyl-L-homocysteine + H2O <=> S-Ribosyl-L-homocysteine + Adenine (R00194, EC 3.2.2.9). Catalysed by adenosylhomocysteine nucleosidase: mtnN.
  dUTP <=> dUMP. dUTP + H2O <=> dUMP + Diphosphate (R02100, EC 3.6.1.23). Catalysed by dUTP diphosphatase: dut (NFG58_17945).
  dTMP <=> dTDP. ATP + dTMP <=> ADP + dTDP (R02094, EC 2.7.4.9). Catalysed by dTMP kinase: tmk (NFG58_07860).
  UDP-N-acetyl-alpha-D-glucosamine <=> UDP-N-acetyl-3-(1-carboxyvinyl)-D-glucosamine. Phosphoenolpyruvate + UDP-N-acetyl-alpha-D-glucosamine <=> UDP-N-acetyl-3-(1-carboxyvinyl)-D-glucosamine + Orthophosphate (R00660, EC 2.5.1.7). Catalysed by UDP-N-acetylglucosamine 1-carboxyvinyltransferase: murA (NFG58_07525).
  Chorismate <=> Anthranilate. Chorismate + Ammonia <=> Anthranilate + Pyruvate + H2O (R00985, EC 4.1.3.27). Catalysed by anthranilate synthase component I: trpE (NFG58_05325).
  Chorismate <=> Anthranilate. Chorismate + L-Glutamine <=> Anthranilate + Pyruvate + L-Glutamate (R00986, EC 4.1.3.27). Catalysed by anthranilate synthase component I: trpE.
  L-2,4-Diaminobutanoate <=> N(gamma)-Acetyldiaminobutyrate. L-2,4-Diaminobutanoate + Acetyl-CoA <=> N(gamma)-Acetyldiaminobutyrate + CoA (R06978, EC 2.3.1.178). Catalysed by L-2,4-diaminobutyric acid acetyltransferase: ectA (NFG58_09910).
  4-Maleylacetoacetate <=> 4-Fumarylacetoacetate (R03181, EC 5.2.1.2). Catalysed by maleylacetoacetate isomerase: maiA (NFG58_00335).
  Iminoaspartate <=> Quinolinate. Quinolinate + 2 H2O + Orthophosphate <=> Iminoaspartate + Glycerone phosphate (R04292, EC 2.5.1.72). Catalysed by quinolinate synthase: nadA (NFG58_16890).
  O-Phospho-L-homoserine <=> L-Threonine. O-Phospho-L-homoserine + H2O <=> L-Threonine + Orthophosphate (R01466, EC 4.2.3.1). Catalysed by threonine synthase: thrC (NFG58_02600).
  N2-Succinyl-L-arginine <=> N2-Succinyl-L-ornithine. N2-Succinyl-L-arginine + 2 H2O <=> N2-Succinyl-L-ornithine + CO2 + 2 Ammonia (R04189, EC 3.5.3.23). Catalysed by succinylarginine dihydrolase: astB (NFG58_03190).
  N-Succinyl-L-glutamate 5-semialdehyde <=> N-Succinyl-L-glutamate. N-Succinyl-L-glutamate 5-semialdehyde + NAD+ + H2O <=> N-Succinyl-L-glutamate + NADH + H+ (R05049, EC 1.2.1.71). Catalysed by succinylglutamic semialdehyde dehydrogenase: astD (NFG58_03185).
  GTP <=> (8S)-3',8-Cyclo-7,8-dihydroguanosine 5'-triphosphate. GTP + S-Adenosyl-L-methionine + Reduced acceptor <=> (8S)-3',8-Cyclo-7,8-dihydroguanosine 5'-triphosphate + 5'-Deoxyadenosine + L-Methionine + Acceptor (R09394, EC 4.1.99.22). Catalysed by GTP 3',8-cyclase: moaA (NFG58_11445).
  Molybdopterin <=> Adenylated molybdopterin. ATP + Molybdopterin <=> Diphosphate + Adenylated molybdopterin (R09726, EC 2.7.7.75). Catalysed by molybdopterin adenylyltransferase: moaB (NFG58_10200).
  Xanthosine 5'-phosphate <=> GMP. ATP + Xanthosine 5'-phosphate + Ammonia <=> AMP + Diphosphate + GMP (R01230, EC 6.3.5.2). Catalysed by GMP synthase (glutamine-hydrolysing): guaA (NFG58_17165).
  Xanthosine 5'-phosphate <=> GMP. ATP + Xanthosine 5'-phosphate + L-Glutamine + H2O <=> AMP + Diphosphate + GMP + L-Glutamate (R01231, EC 6.3.5.2). Catalysed by GMP synthase (glutamine-hydrolysing): guaA.
  6-Phospho-D-gluconate <=> 2-Dehydro-3-deoxy-6-phospho-D-gluconate. 6-Phospho-D-gluconate <=> 2-Dehydro-3-deoxy-6-phospho-D-gluconate + H2O (R02036, EC 4.2.1.12). Catalysed by phosphogluconate dehydratase: edd (NFG58_04215).
  L-Glutamate <=> L-Glutamyl 5-phosphate. ATP + L-Glutamate <=> ADP + L-Glutamyl 5-phosphate (R00239, EC 2.7.2.11). Catalysed by glutamate 5-kinase: proB (NFG58_18510).
  Sulfate <=> Adenylyl sulfate. ATP + Sulfate <=> Diphosphate + Adenylyl sulfate (R00529, EC 2.7.7.4). Catalysed by bifunctional enzyme CysN/CysC: cysN (NFG58_20245); sulfate adenylyltransferase subunit 2: cysD (NFG58_04845), cysD (NFG58_20250).
  Adenylyl sulfate <=> 3'-Phosphoadenylyl sulfate. ATP + Adenylyl sulfate <=> ADP + 3'-Phosphoadenylyl sulfate (R00509, EC 2.7.1.25). Catalysed by bifunctional enzyme CysN/CysC: cysN.
  UDP-alpha-D-galactose <=> UDP-glucose. UDP-glucose <=> UDP-alpha-D-galactose (R00291, EC 5.1.3.2). Catalysed by UDP-glucose 4-epimerase: galE (NFG58_08695).
  GMP <=> Guanosine. GMP + H2O <=> Guanosine + Orthophosphate (R01227, EC 3.1.3.5). Catalysed by 5'/3'-nucleotidase: surE.
  N(alpha)-Acetyl-L-2,4-diaminobutyrate <=> L-2,4-Diaminobutanoate. N(alpha)-Acetyl-L-2,4-diaminobutyrate + H2O <=> L-2,4-Diaminobutanoate + Acetate (R09801, EC 3.5.1.125). Catalysed by N2-acetyl-L-2,4-diaminobutanoate deacetylase: doeB (NFG58_16035).
  O-Phospho-L-serine <=> L-Serine. O-Phospho-L-serine + H2O <=> L-Serine + Orthophosphate (R00582, EC 3.1.3.3). Catalysed by phosphoserine phosphatase: serB (NFG58_04890).
  Choline <=> Betaine aldehyde. Choline + Acceptor <=> Betaine aldehyde + Reduced acceptor (R01025, EC 1.1.99.1). Catalysed by choline dehydrogenase: betA (NFG58_13385).
  2-Oxoadipate <=> Glutaryl-CoA. 2-Oxoadipate + CoA + NAD+ <=> Glutaryl-CoA + CO2 + NADH + H+ (R01933, EC 1.2.1.-). Catalysed by dihydrolipoyl dehydrogenase: lpdA; 2-oxoglutarate dehydrogenase E2 component (dihydrolipoamide succinyltransferase): odhB.
  Malonyl-[acyl-carrier protein] + Hexadecanoyl-[acp] <=> 3-Oxostearoyl-[acp]. Hexadecanoyl-[acp] + Malonyl-[acyl-carrier protein] <=> 3-Oxostearoyl-[acp] + Acyl-carrier protein + CO2 (R07762, EC 2.3.1.179, 2.3.1.41). Catalysed by 3-oxoacyl-[acyl-carrier-protein] synthase I: fabB; 3-oxoacyl-[acyl-carrier-protein] synthase II: fabF.
  Pantetheine 4'-phosphate <=> Dephospho-CoA. Dephospho-CoA + H2O <=> Pantetheine 4'-phosphate + AMP (R03036, EC 3.6.1.9). Catalysed by nucleoside triphosphate diphosphatase: mazG (NFG58_08060).
  (S)-3-Hydroxybutanoyl-CoA <=> (R)-3-Hydroxybutanoyl-CoA (R03276, EC 5.1.2.3). Catalysed by 3-hydroxyacyl-CoA dehydrogenase / enoyl-CoA hydratase / 3-hydroxybutyryl-CoA epimerase / enoyl-CoA isomerase: fadB.
  Propanoyl-CoA <=> 2-Methylacetoacetyl-CoA. Propanoyl-CoA + Acetyl-CoA <=> CoA + 2-Methylacetoacetyl-CoA (R00927, EC 2.3.1.16). Catalysed by acetyl-CoA acyltransferase: fadA.
  L-Glutamate <=> L-Glutamine. L-Glutamine + H2O <=> L-Glutamate + Ammonia (R00256, EC 6.3.5.5). Catalysed by carbamoyl-phosphate synthase large subunit: carB; carbamoyl-phosphate synthase small subunit: carA.
  2-Oxoglutarate <=> L-Glutamate. 2 L-Glutamate + NADP+ <=> L-Glutamine + 2-Oxoglutarate + NADPH + H+ (R00114, EC 1.4.1.13). Catalysed by glutamate synthase (NADPH) large chain: gltB.
  L-Glutamate <=> (S)-1-Pyrroline-5-carboxylate. (S)-1-Pyrroline-5-carboxylate + NAD+ + 2 H2O <=> L-Glutamate + NADH + H+ (R00707, EC 1.2.1.88). Catalysed by RHH-type transcriptional regulator, proline utilization regulon repressor / proline dehydrogenase / delta 1-pyrroline-5-carboxylate dehydrogenase: putA.
  L-erythro-4-Hydroxyglutamate <=> L-1-Pyrroline-3-hydroxy-5-carboxylate. L-1-Pyrroline-3-hydroxy-5-carboxylate + NAD+ + 2 H2O <=> L-erythro-4-Hydroxyglutamate + NADH + H+ (R04444, EC 1.2.1.88). Catalysed by RHH-type transcriptional regulator, proline utilization regulon repressor / proline dehydrogenase / delta 1-pyrroline-5-carboxylate dehydrogenase: putA.
  L-erythro-4-Hydroxyglutamate <=> L-1-Pyrroline-3-hydroxy-5-carboxylate. L-1-Pyrroline-3-hydroxy-5-carboxylate + NADP+ + 2 H2O <=> L-erythro-4-Hydroxyglutamate + NADPH + H+ (R04445, EC 1.2.1.88). Catalysed by RHH-type transcriptional regulator, proline utilization regulon repressor / proline dehydrogenase / delta 1-pyrroline-5-carboxylate dehydrogenase: putA.
  L-erythro-4-Hydroxyglutamate <=> L-4-Hydroxyglutamate semialdehyde. L-erythro-4-Hydroxyglutamate + NADH + H+ <=> L-4-Hydroxyglutamate semialdehyde + NAD+ + H2O (R05051, EC 1.2.1.88). Catalysed by RHH-type transcriptional regulator, proline utilization regulon repressor / proline dehydrogenase / delta 1-pyrroline-5-carboxylate dehydrogenase: putA.
  Glyoxylate <=> Glycolate. Glycolate + Acceptor <=> Glyoxylate + Reduced acceptor (R00476, EC 1.1.99.14). Catalysed by glycolate dehydrogenase FAD-linked subunit: glcD.
  Hydroxypyruvate <=> 2-Hydroxy-3-oxopropanoate (R01394, EC 5.3.1.22). Catalysed by hydroxypyruvate isomerase: hyi (NFG58_16295).
  Pyruvate <=> Acetyl-CoA. Pyruvate + CoA + NAD+ <=> Acetyl-CoA + CO2 + NADH + H+ (R00209, EC 1.2.1.104). Catalysed by pyruvate dehydrogenase E1 component: aceE (NFG58_16820); dihydrolipoyl dehydrogenase: lpdA.
  Pyruvate <=> Acetyl-CoA. Acetyl-CoA + Formate <=> CoA + Pyruvate (R00212, EC 2.3.1.54). Catalysed by formate C-acetyltransferase: pflB (NFG58_14980).
  Sulfoacetaldehyde <=> Acetyl phosphate. Sulfoacetaldehyde + Orthophosphate <=> Acetyl phosphate + Sulfite (R05651, EC 2.3.3.15). Catalysed by sulfoacetaldehyde acetyltransferase: xsc (NFG58_05840).
  Phosphoenolpyruvate <=> Pyruvate. Nucleoside triphosphate + Pyruvate <=> NDP + Phosphoenolpyruvate (R02320, EC 2.7.1.40). Catalysed by pyruvate kinase: pyk.
  2-Oxoglutarate <=> Succinyl-CoA. 2-Oxoglutarate + CoA + NAD+ <=> Succinyl-CoA + CO2 + NADH + H+ (R08549, EC 1.2.1.105). Catalysed by dihydrolipoyl dehydrogenase: lpdA; 2-oxoglutarate dehydrogenase E2 component (dihydrolipoamide succinyltransferase): odhB.
  2-Methylprop-2-enoyl-CoA <=> (S)-3-Hydroxyisobutyryl-CoA. 2-Methylprop-2-enoyl-CoA + H2O <=> (S)-3-Hydroxyisobutyryl-CoA (R04224, EC 4.2.1.17). Catalysed by 3-hydroxyacyl-CoA dehydrogenase / enoyl-CoA hydratase / 3-hydroxybutyryl-CoA epimerase / enoyl-CoA isomerase: fadB.
  (S)-3-Hydroxyisobutyrate <=> (S)-Methylmalonate semialdehyde. (S)-3-Hydroxyisobutyrate + NAD+ <=> (S)-Methylmalonate semialdehyde + NADH + H+ (R05066, EC 1.1.1.31). Catalysed by 3-hydroxyisobutyrate dehydrogenase: mmsB (NFG58_08950).
  Itaconate <=> Itaconyl-CoA. ATP + Itaconate + CoA <=> ADP + Orthophosphate + Itaconyl-CoA (R02404, EC 6.2.1.5). Catalysed by succinyl-CoA synthetase alpha subunit: sucD; succinyl-CoA synthetase beta subunit: sucC.
  GTP <=> GMP. GTP + H2O <=> GMP + Diphosphate (R00426, EC 3.6.1.9). Catalysed by nucleoside triphosphate diphosphatase: mazG.
  GTP <=> Guanosine 3'-diphosphate 5'-triphosphate. ATP + GTP <=> AMP + Guanosine 3'-diphosphate 5'-triphosphate (R00429, EC 2.7.6.5). Catalysed by GTP pyrophosphokinase: relA (NFG58_08055).
  GDP <=> GTP. GTP + Pyruvate <=> GDP + Phosphoenolpyruvate (R00430, EC 2.7.1.40). Catalysed by pyruvate kinase: pyk.
  Xanthosine 5'-phosphate <=> Xanthosine. Xanthosine 5'-phosphate + H2O <=> Xanthosine + Orthophosphate (R02719, EC 3.1.3.5). Catalysed by 5'/3'-nucleotidase: surE.
  Deoxyguanosine <=> dGMP. dGMP + H2O <=> Deoxyguanosine + Orthophosphate (R01968, EC 3.1.3.5). Catalysed by 5'/3'-nucleotidase: surE.
  Tetrahydrofolate <=> 10-Formyltetrahydrofolate. 10-Formyltetrahydrofolate + H2O <=> Formate + Tetrahydrofolate (R00944, EC 3.5.1.10). Catalysed by formyltetrahydrofolate deformylase: purU (NFG58_04065), purU (NFG58_11430).
  ATP <=> AMP. ATP + H2O <=> AMP + Diphosphate (R00087, EC 3.6.1.9). Catalysed by nucleoside triphosphate diphosphatase: mazG.
  dATP <=> dADP. dATP + Pyruvate <=> dADP + Phosphoenolpyruvate (R01138, EC 2.7.1.40). Catalysed by pyruvate kinase: pyk.
  dAMP <=> Deoxyadenosine. dAMP + H2O <=> Deoxyadenosine + Orthophosphate (R02088, EC 3.1.3.5). Catalysed by 5'/3'-nucleotidase: surE.
  2-Oxobutanoate <=> Propanoyl-CoA. 2-Oxobutanoate + CoA <=> Propanoyl-CoA + Formate (R06987, EC 2.3.1.54). Catalysed by formate C-acetyltransferase: pflB.
  CTP <=> CMP. CTP + H2O <=> CMP + Diphosphate (R00515, EC 3.6.1.9). Catalysed by nucleoside triphosphate diphosphatase: mazG.
  CMP <=> Cytidine. CMP + H2O <=> Cytidine + Orthophosphate (R00511, EC 3.1.3.5). Catalysed by 5'/3'-nucleotidase: surE.
  dCTP <=> dUTP. dCTP + H2O <=> dUTP + Ammonia (R02325, EC 3.5.4.13). Catalysed by dCTP deaminase: dcd (NFG58_11645).
  dUDP <=> dUMP. ATP + dUMP <=> ADP + dUDP (R02098, EC 2.7.4.9). Catalysed by dTMP kinase: tmk.
  Uroporphyrinogen I <=> Coproporphyrinogen I. Uroporphyrinogen I <=> Coproporphyrinogen I + 4 CO2 (R04972, EC 4.1.1.37). Catalysed by uroporphyrinogen decarboxylase: hemE.
  UMP <=> UTP. UTP + H2O <=> UMP + Diphosphate (R00662, EC 3.6.1.9). Catalysed by nucleoside triphosphate diphosphatase: mazG.
  UMP <=> Uridine. UMP + H2O <=> Uridine + Orthophosphate (R00963, EC 3.1.3.5). Catalysed by 5'/3'-nucleotidase: surE.
  Menaquinone <=> Menaquinol. Menaquinone + H+ + NADH <=> Menaquinol + NAD+ (R02964, EC 1.6.5.2). Catalysed by NAD(P)H dehydrogenase (quinone): wrbA (NFG58_10110).
  4-Hydroxybenzoate <=> 3,4-Dihydroxybenzoate. 4-Hydroxybenzoate + Oxygen + NADPH + H+ <=> 3,4-Dihydroxybenzoate + NADP+ + H2O (R01298, EC 1.14.13.2). Catalysed by p-hydroxybenzoate 3-monooxygenase: pobA (NFG58_18295).
  Links Ubiquinol and Ubiquinone. 2 Ubiquinol + Oxygen + 8 H+ <=> 2 Ubiquinone + 2 H2O + 8 H+ (R11335, EC 7.1.1.3). Catalysed by cytochrome o ubiquinol oxidase subunit I: cyoB (NFG58_05765).
  UDP-glucose <=> D-Glucose 1-phosphate. UDP-glucose + H2O <=> UMP + D-Glucose 1-phosphate (R00287, EC 3.6.1.9). Catalysed by nucleoside triphosphate diphosphatase: mazG.
  5-Dehydro-4-deoxy-D-glucarate <=> 2,5-Dioxopentanoate. 5-Dehydro-4-deoxy-D-glucarate <=> 2,5-Dioxopentanoate + H2O + CO2 (R02279, EC 4.2.1.41). Catalysed by 5-dehydro-4-deoxyglucarate dehydratase: kdgD (NFG58_05150).
  Toluate <=> cis-1,2-Dihydroxy-4-methylcyclohexa-3,5-diene-1-carboxylate. Toluate + Oxygen + NADPH + H+ <=> cis-1,2-Dihydroxy-4-methylcyclohexa-3,5-diene-1-carboxylate + NADP+ (R05291, EC 1.14.12.-). Catalysed by benzoate/toluate 1,2-dioxygenase subunit beta: benB.
  3-Hydroxyanthranilate <=> Cinnavalininate. 2 3-Hydroxyanthranilate + 4 Oxygen <=> Cinnavalininate + 2 Superoxide + 2 Hydrogen peroxide + 2 H+ (R02670, EC 1.11.1.6). Catalysed by catalase: katE (NFG58_18580).
  Nicotinate D-ribonucleotide <=> Deamino-NAD+. Deamino-NAD+ + H2O <=> AMP + Nicotinate D-ribonucleotide (R03004, EC 3.6.1.9). Catalysed by nucleoside triphosphate diphosphatase: mazG.
  Nicotinate D-ribonucleotide <=> Nicotinate D-ribonucleoside. Nicotinate D-ribonucleotide + H2O <=> Nicotinate D-ribonucleoside + Orthophosphate (R03346, EC 3.1.3.5). Catalysed by 5'/3'-nucleotidase: surE.
  dGDP <=> dGTP. dGTP + Pyruvate <=> dGDP + Phosphoenolpyruvate (R01858, EC 2.7.1.40). Catalysed by pyruvate kinase: pyk.
  (1R,6S)-1,6-Dihydroxycyclohexa-2,4-diene-1-carboxylate <=> Benzoate. Benzoate + NADPH + H+ + Oxygen <=> (1R,6S)-1,6-Dihydroxycyclohexa-2,4-diene-1-carboxylate + NADP+ (R05622, EC 1.14.12.10). Catalysed by benzoate/toluate 1,2-dioxygenase subunit beta: benB.
  dTTP <=> dTMP. dTTP + H2O <=> dTMP + Diphosphate (R11323, EC 3.6.1.9). Catalysed by nucleoside triphosphate diphosphatase: mazG.
  Thymidine <=> dTMP. dTMP + H2O <=> Thymidine + Orthophosphate (R01569, EC 3.1.3.5). Catalysed by 5'/3'-nucleotidase: surE.
  3-Hydroxypimeloyl-CoA <=> 3-Oxopimeloyl-CoA. 3-Hydroxypimeloyl-CoA + NAD+ <=> 3-Oxopimeloyl-CoA + NADH + H+ (R05305, EC 1.1.1.35). Catalysed by 3-hydroxyacyl-CoA dehydrogenase / enoyl-CoA hydratase / 3-hydroxybutyryl-CoA epimerase / enoyl-CoA isomerase: fadB.
  3-Oxopimeloyl-CoA <=> Glutaryl-CoA. 3-Oxopimeloyl-CoA + CoA <=> Glutaryl-CoA + Acetyl-CoA (R05586, EC 2.3.1.16). Catalysed by acetyl-CoA acyltransferase: fadA.
  Urea <=> HCO3-. Urea + 2 H2O <=> HCO3- + 2 Ammonia (R13420, EC 3.5.1.5). Catalysed by urease subunit alpha: ureC (NFG58_11705); urease subunit gamma: ureA (NFG58_11715).
  O-Acetyl-L-serine <=> S-Sulfo-L-cysteine. O-Acetyl-L-serine + Thiosulfate <=> S-Sulfo-L-cysteine + Acetate (R03132, EC 2.5.1.144). Catalysed by S-sulfo-L-cysteine synthase (O-acetyl-L-serine-dependent): cysM (NFG58_08045).
  (2R)-3-Sulfolactate <=> Pyruvate. (2R)-3-Sulfolactate <=> Pyruvate + HSO3- (R07633, EC 4.4.1.24). Catalysed by (2R)-sulfolactate sulfo-lyase subunit alpha: NFG58_05045.
  3,4-Dihydroxymandelaldehyde <=> 3,4-Dihydroxyphenylethyleneglycol. 3,4-Dihydroxyphenylethyleneglycol + NAD+ <=> 3,4-Dihydroxymandelaldehyde + NADH + H+ (R04880, EC 1.1.1.1). Catalysed by acetaldehyde dehydrogenase / alcohol dehydrogenase: adhE.
  L-Glutamate 5-semialdehyde <=> L-Glutamate. L-Glutamate 5-semialdehyde + NAD+ + H2O <=> L-Glutamate + NADH + H+ (R00245, EC 1.2.1.88). Catalysed by RHH-type transcriptional regulator, proline utilization regulon repressor / proline dehydrogenase / delta 1-pyrroline-5-carboxylate dehydrogenase: putA.
  Cys-Gly <=> Glycine + L-Cysteine. Cys-Gly + H2O <=> L-Cysteine + Glycine (R00899, EC 3.4.11.2). Catalysed by aminopeptidase N: pepN (NFG58_15050).
  R-S-Cysteinylglycine <=> S-Substituted L-cysteine. R-S-Cysteinylglycine + H2O <=> S-Substituted L-cysteine + Glycine (R04951, EC 3.4.11.2). Catalysed by aminopeptidase N: pepN.
  Glutathione disulfide <=> Glutathione. 2 Glutathione + NADP+ <=> Glutathione disulfide + NADPH + H+ (R00115, EC 1.8.1.7). Catalysed by glutathione reductase (NADPH): gorA (NFG58_09905).
  ITP <=> IMP. ITP + H2O <=> IMP + Diphosphate (R00720, EC 3.6.1.66, 3.6.1.8). Catalysed by nucleoside triphosphate diphosphatase: mazG.
  Ethanol <=> Acetaldehyde. Ethanol + NAD+ <=> Acetaldehyde + NADH + H+ (R00754, EC 1.1.1.1). Catalysed by acetaldehyde dehydrogenase / alcohol dehydrogenase: adhE.
  Butanal <=> Butanoyl-CoA. Butanal + CoA + NAD+ <=> Butanoyl-CoA + NADH + H+ (R01172, EC 1.2.1.10). Catalysed by acetaldehyde dehydrogenase / alcohol dehydrogenase: adhE.
  Deoxycytidine <=> dCMP. dCMP + H2O <=> Deoxycytidine + Orthophosphate (R01664, EC 3.1.3.5). Catalysed by 5'/3'-nucleotidase: surE.
  Nicotinamide-beta-riboside <=> Nicotinamide D-ribonucleotide. Nicotinamide D-ribonucleotide + H2O <=> Nicotinamide-beta-riboside + Orthophosphate (R02323, EC 3.1.3.5). Catalysed by 5'/3'-nucleotidase: surE.
  Nicotinamide D-ribonucleotide <=> NAD+. NAD+ + H2O <=> AMP + Nicotinamide D-ribonucleotide (R00103, EC 3.6.1.9). Catalysed by nucleoside triphosphate diphosphatase: mazG.
  Deoxyuridine <=> dUMP. dUMP + H2O <=> Deoxyuridine + Orthophosphate (R02102, EC 3.1.3.5). Catalysed by 5'/3'-nucleotidase: surE.
  (3R)-3-Hydroxyacyl-[acyl-carrier protein] <=> trans-2,3-Dehydroacyl-[acyl-carrier protein]. (3R)-3-Hydroxyacyl-[acyl-carrier protein] <=> trans-2,3-Dehydroacyl-[acyl-carrier protein] + H2O (R10208, EC 4.2.1.59). Catalysed by 3-hydroxyacyl-[acyl-carrier protein] dehydratase / trans-2-decenoyl-[acyl-carrier protein] isomerase: fabA.
  3-Carboxy-cis,cis-muconate <=> 3,4-Dihydroxybenzoate. 3,4-Dihydroxybenzoate + Oxygen <=> 3-Carboxy-cis,cis-muconate (R01631, EC 1.13.11.3). Catalysed by protocatechuate 3,4-dioxygenase, beta subunit: pcaH (NFG58_02260).
  3'-AMP <=> Adenosine. 3'-AMP + H2O <=> Adenosine + Orthophosphate (R01562, EC 3.1.3.6). Catalysed by 5'/3'-nucleotidase: surE.
  3'-UMP <=> Uridine. 3'-UMP + H2O <=> Uridine + Orthophosphate (R01877, EC 3.1.3.6). Catalysed by 5'/3'-nucleotidase: surE.
  Carbamate <=> Carbamoyl phosphate. ATP + Carbamate <=> ADP + Carbamoyl phosphate (R01395, EC 6.3.5.5). Catalysed by carbamoyl-phosphate synthase large subunit: carB; carbamoyl-phosphate synthase small subunit: carA.
  Hydrogen selenide <=> Selenophosphoric acid. ATP + Hydrogen selenide + H2O <=> AMP + Selenophosphoric acid + Orthophosphate (R03595, EC 2.7.9.3). Catalysed by selenide, water dikinase: selD (NFG58_01635).
  Phylloquinone <=> Phylloquinol. Phylloquinone + NADH + H+ <=> Phylloquinol + NAD+ (R03816, EC 1.6.5.2). Catalysed by NAD(P)H dehydrogenase (quinone): wrbA.
  Glutaminyl-tRNA <=> L-Glutamyl-tRNA(Gln). Glutaminyl-tRNA + L-Glutamate + Orthophosphate + ADP <=> L-Glutamyl-tRNA(Gln) + L-Glutamine + ATP + H2O (R03905, EC 6.3.5.7). Catalysed by aspartyl-tRNA(Asn)/glutamyl-tRNA(Gln) amidotransferase subunit B: gatB (NFG58_12980).
  3'-CMP <=> Cytidine. 3'-CMP + H2O <=> Cytidine + Orthophosphate (R02370, EC 3.1.3.6). Catalysed by 5'/3'-nucleotidase: surE.
  3-Hydroxyisovaleryl-CoA <=> 3-Methylcrotonyl-CoA. 3-Hydroxyisovaleryl-CoA <=> 3-Methylcrotonyl-CoA + H2O (R04137, EC 4.2.1.17). Catalysed by 3-hydroxyacyl-CoA dehydrogenase / enoyl-CoA hydratase / 3-hydroxybutyryl-CoA epimerase / enoyl-CoA isomerase: fadB.
  (2S,3S)-3-Hydroxy-2-methylbutanoyl-CoA <=> 2-Methylacetoacetyl-CoA. (2S,3S)-3-Hydroxy-2-methylbutanoyl-CoA + NAD+ <=> 2-Methylacetoacetyl-CoA + NADH + H+ (R04203, EC 1.1.1.35). Catalysed by 3-hydroxyacyl-CoA dehydrogenase / enoyl-CoA hydratase / 3-hydroxybutyryl-CoA epimerase / enoyl-CoA isomerase: fadB.
  (2S,3S)-3-Hydroxy-2-methylbutanoyl-CoA <=> 2-Methylbut-2-enoyl-CoA. (2S,3S)-3-Hydroxy-2-methylbutanoyl-CoA <=> 2-Methylbut-2-enoyl-CoA + H2O (R04204, EC 4.2.1.17). Catalysed by 3-hydroxyacyl-CoA dehydrogenase / enoyl-CoA hydratase / 3-hydroxybutyryl-CoA epimerase / enoyl-CoA isomerase: fadB.
  Selenohomocysteine <=> L-Selenomethionine. Selenohomocysteine + 5-Methyltetrahydropteroyltri-L-glutamate <=> L-Selenomethionine + Tetrahydropteroyltri-L-glutamate (R09365, EC 2.1.1.14). Catalysed by 5-methyltetrahydropteroyltriglutamate--homocysteine methyltransferase: metE.
  Guanosine 3'-phosphate <=> Guanosine. Guanosine 3'-phosphate + H2O <=> Guanosine + Orthophosphate (R02148, EC 3.1.3.6). Catalysed by 5'/3'-nucleotidase: surE.
  trans-3-Chloroallyl aldehyde <=> trans-3-Chloro-2-propene-1-ol. trans-3-Chloro-2-propene-1-ol + NAD+ <=> trans-3-Chloroallyl aldehyde + NADH + H+ (R05233, EC 1.1.1.1). Catalysed by acetaldehyde dehydrogenase / alcohol dehydrogenase: adhE.
  cis-3-Chloroallyl aldehyde <=> cis-3-Chloro-2-propene-1-ol. cis-3-Chloro-2-propene-1-ol + NAD+ <=> cis-3-Chloroallyl aldehyde + NADH + H+ (R05234, EC 1.1.1.1). Catalysed by acetaldehyde dehydrogenase / alcohol dehydrogenase: adhE.
  D-Galactarate <=> 5-Dehydro-4-deoxy-D-glucarate. D-Galactarate <=> 5-Dehydro-4-deoxy-D-glucarate + H2O (R05608, EC 4.2.1.42). Catalysed by galactarate dehydratase: garD (NFG58_05170).
  2-Fluorobenzoate <=> 2-Fluorocyclohexadiene-cis,cis-1,2-diol-1-carboxylate. 2-Fluorobenzoate + NADH + H+ + Oxygen <=> 2-Fluorocyclohexadiene-cis,cis-1,2-diol-1-carboxylate + NAD+ (R08100, EC 1.14.12.10). Catalysed by benzoate/toluate 1,2-dioxygenase subunit beta: benB.
  3-Fluorobenzoate <=> 5-Fluorocyclohexadiene-cis,cis-1,2-diol-1-carboxylate. 3-Fluorobenzoate + NADH + H+ + Oxygen <=> 5-Fluorocyclohexadiene-cis,cis-1,2-diol-1-carboxylate + NAD+ (R08109, EC 1.14.12.10). Catalysed by benzoate/toluate 1,2-dioxygenase subunit beta: benB.
  4-Fluorobenzoate <=> 4-Fluorocyclohexadiene-cis,cis-1,2-diol-1-carboxylate. 4-Fluorobenzoate + NADH + H+ + Oxygen <=> 4-Fluorocyclohexadiene-cis,cis-1,2-diol-1-carboxylate + NAD+ (R08110, EC 1.14.12.10). Catalysed by benzoate/toluate 1,2-dioxygenase subunit beta: benB.
  (S)-2-Aminobutanoate <=> gamma-L-Glutamyl-L-2-aminobutyrate. ATP + L-Glutamate + (S)-2-Aminobutanoate <=> ADP + Orthophosphate + gamma-L-Glutamyl-L-2-aminobutyrate (R10993, EC 6.3.2.2). Catalysed by glutamate---cysteine ligase: gshA.
  gamma-L-Glutamyl-L-2-aminobutyrate <=> Ophthalmate. ATP + gamma-L-Glutamyl-L-2-aminobutyrate + Glycine <=> ADP + Orthophosphate + Ophthalmate (R10994, EC 6.3.2.3). Catalysed by glutathione synthase: gshB.
  Acyl-[acyl-carrier protein] + Malonyl-[acyl-carrier protein] <=> 3-Oxoacyl-[acyl-carrier protein] + CO2 + Acyl-carrier protein (R02768, EC 2.3.1.179, 2.3.1.41). Catalysed by 3-oxoacyl-[acyl-carrier-protein] synthase I: fabB; 3-oxoacyl-[acyl-carrier-protein] synthase II: fabF.

## Other genes on the map
  ccoO (NFG58_03565): cytochrome c oxidase cbb3-type subunit II [K00405]
  atpE (NFG58_21415): F-type H+-transporting ATPase subunit c [K02110]
  atpA (NFG58_21400): F-type H+/Na+-transporting ATPase subunit alpha [K02111; EC 7.1.2.2, 7.2.2.1]
  atpD (NFG58_21390): F-type H+/Na+-transporting ATPase subunit beta [K02112; EC 7.1.2.2, 7.2.2.1]
  coxB (NFG58_09405): cytochrome c oxidase subunit II [K02275; EC 7.1.1.9]
  mrdA (NFG58_12260): penicillin-binding protein 2 [K05515; EC 3.4.16.4]

The pathway described above: Metabolic pathways - Halomonas sp. RT37
KEGG pathway hart01100

## Modules complete in this genome
  De novo purine biosynthesis, PRPP + glutamine => IMP (M00048)
  Citrate cycle, first carbon oxidation, oxaloacetate => 2-oxoglutarate (M00010)
  Citrate cycle, second carbon oxidation, 2-oxoglutarate => oxaloacetate (M00011)
  Glyoxylate cycle (M00012)
  Glutathione biosynthesis, glutamate => glutathione (M00118)
  Pentose phosphate pathway, non-oxidative phase, fructose-6P => ribose-5P (M00007)
  Cytochrome c oxidase, prokaryotes (M00155)
  Dissimilatory nitrate reduction, nitrate => ammonia (M00530)
  Isoleucine biosynthesis, threonine => 2-oxobutanoate => isoleucine (M00570)
  F-type ATPase, prokaryotes and chloroplasts (M00157)
  beta-Oxidation (M00087)
  Proline degradation, proline => glutamate (M00970)
  UDP-GlcNAc biosynthesis, prokaryotes, Fru-6P => UDP-GlcNAc (M00909)
